AGORA2 Bacillus cereus BDRD ST196: Valine, leucine, and isoleucine metabolism
Organism: Bacillus cereus BDRD ST196
46 reactions and 56 genes.

1. (S)-2-methylbutanoyl-CoA:enzyme N6-(dihydrolipoyl)lysine S-(2-methylbutanoyl)transferase, EC 2.3.1.168
   2-methylbutanoyl-CoA(4-) + dihydrolipoamide <-> S-(2-Methylbutanoyl)-dihydrolipoamide + CoA  (cytosol)
   Genes: BCERE0014_RS19065

2. 3-methylbutanoyl-CoA:enzyme N6-(dihydrolipoyl)lysine, EC 2.3.1.168
   dihydrolipoamide + Isovaleryl-CoA <-> S-(2-Methylbutanoyl)-dihydrolipoamide + CoA  (cytosol)
   Genes: BCERE0014_RS19065

3. LPAMMBT2, EC 1.2.4.4
   2-Methyl-1-hydroxybutyl-TPP + lipoamide <-> S-(2-Methylbutanoyl)-dihydrolipoamide + Thiamine diphosphate  (cytosol)
   Genes: BCERE0014_RS19060 and BCERE0014_RS19055

4. Branched-chain alpha-keto acid dehydrogenase, E1 component, beta subunit (EC 1.2.4.4)
   3-methyl-2-oxobutanoate + H+ + Thiamine diphosphate -> 2-Methyl-1-hydroxypropyl-TPP + CO2  (cytosol)
   Genes: BCERE0014_RS19060 and BCERE0014_RS19055

5. LPAMMPT, EC 1.2.4.4
   2-Methyl-1-hydroxypropyl-TPP + lipoamide <-> S-(2-Methylpropanoyl)-dihydrolipoamide + Thiamine diphosphate  (cytosol)
   Genes: BCERE0014_RS19055 and BCERE0014_RS19060

6. 2-methylpropanoyl-coa[c]:enzyme N6-(dihydrolipoyl)lysine, EC 2.3.1.168
   dihydrolipoamide + isobutyryl-CoA(4-) <-> S-(2-Methylpropanoyl)-dihydrolipoamide + CoA  (cytosol)
   Genes: BCERE0014_RS19065

7. 3 methyl 2 oxopentanoate decarboxylase, EC 1.2.4.4
   3-methyl-2-oxopentanoate + H+ + Thiamine diphosphate -> 2-Methyl-1-hydroxybutyl-TPP + CO2  (cytosol)
   Genes: BCERE0014_RS19055 and BCERE0014_RS19060

8. 4-methyl-2-oxopentanoate decarboxylase, EC 1.2.4.4
   4-methyl-2-oxopentanoate + H+ + Thiamine diphosphate -> 3-Methyl-1-hydroxybutyl-TPP + CO2  (cytosol)
   Genes: BCERE0014_RS19060 and BCERE0014_RS19055

9. LPAMMBT, EC 1.2.4.4
   3-Methyl-1-hydroxybutyl-TPP + lipoamide <-> S-(3-Methylbutanoyl)-dihydrolipoamide + Thiamine diphosphate  (cytosol)
   Genes: BCERE0014_RS19055 and BCERE0014_RS19060

10. (S)-2-Aceto-2-hydroxybutanoate pyruvate-lyase (carboxylating), EC 2.2.1.6
   2-Oxobutanoate + Hydroxy ethyl Thiamin diphosphate <-> (S)-2-Aceto-2-hydroxybutanoate + Thiamine diphosphate  (cytosol)
   Genes: 526976.3.3690_6.peg or 526976.3.3691_7.peg

11. (S)-2-Aceto-2-hydroxybutanoate isomerase, EC 1.1.1.86, 5.4.99.3
   (S)-2-Aceto-2-hydroxybutanoate <-> (R)-3-Hydroxy-3-methyl-2-oxopentanoate  (cytosol)
   Genes: (BCERE0014_RS06290 or WP_012260612.1) or (BCERE0014_RS06290 or WP_012260612.1)

12. (R)-2,3-Dihydroxy-3-methylpentanoate:NADP+ oxidoreductase, EC 1.1.1.86
   (R)-2,3-Dihydroxy-3-methylpentanoate + NADP+ <-> (R)-3-Hydroxy-3-methyl-2-oxopentanoate + H+ + NADPH  (cytosol)
   Genes: (WP_012260612.1 or BCERE0014_RS06290) or (WP_012260612.1 or BCERE0014_RS06290)

13. ketol-acid reductoisomerase (2-Acetolactate), EC 1.1.1.86
   (S)-2-Aceto-2-hydroxybutanoate + H+ + NADPH <-> (R)-2,3-Dihydroxy-3-methylpentanoate + NADP+  (cytosol)
   Genes: 526976.3.3692.peg

14. Dihydroxy-acid dehydratase (2,3-dihydroxy-3-methylpentanoate), EC 4.2.1.9
   (R)-2,3-Dihydroxy-3-methylpentanoate -> 3-methyl-2-oxopentanoate + H2O  (cytosol)
   Genes: 526976.3.4114.peg

15. Isoleucine Transaminase, EC 2.6.1.42
   2-Oxoglutarate + L-isoleucine <-> 3-methyl-2-oxopentanoate + L-glutamate  (cytosol)
   Genes: 526976.3.3689_18.peg

16. Leucine Transaminase, EC 2.6.1.42, 2.6.1.6, 2.6.1.67
   2-Oxoglutarate + L-leucine <-> 4-methyl-2-oxopentanoate + L-glutamate  (cytosol)
   Genes: 526976.3.3689_18.peg

17. Valine Transaminase, EC 2.6.1.42, 2.6.1.6
   2-Oxoglutarate + L-valine <-> 3-methyl-2-oxobutanoate + L-glutamate  (cytosol)
   Genes: 526976.3.3689_18.peg

18. 3-methyl-2-oxobutanoate synthase, EC 2.3.3.13, 4.1.3.12
   3-Carboxy-3-hydroxy-4-methylpentanoate + CoA + H+ <-> 3-methyl-2-oxobutanoate + Acetyl-CoA + H2O  (cytosol)
   Genes: 526976.3.3693.peg

19. Valine dehydrogenase (NAD+), EC 1.4.1.23
   H2O + NAD+ + L-valine <-> 3-methyl-2-oxobutanoate + H+ + NADH + Ammonium  (cytosol)
   Genes: 526976.3.754.peg

20. pyruvatethiamin diphosphate acetaldehydetransferase, EC 2.2.1.6
   H+ + Pyruvate + Thiamine diphosphate -> CO2 + Hydroxy ethyl Thiamin diphosphate  (cytosol)
   Genes: BCERE0014_RS12010 or ((BCERE0014_RS06285 or WP_000822948.1) and BCERE0014_RS06280) or BCERE0014_RS03955 or (BCERE0014_RS18280 and BCERE0014_RS18285) or (WP_002030650.1 or WP_033708829.1) or BCERE0014_RS12010

21. 2-Acetolactate pyruvate-lyase (carboxylating), EC 2.2.1.6
   (S)-2-Acetolactate + Thiamine diphosphate <-> Hydroxy ethyl Thiamin diphosphate + Pyruvate  (cytosol)
   Genes: 526976.3.3690_6.peg or 526976.3.3691_7.peg

22. acetolactate synthase, EC 2.2.1.6
   H+ + 2 Pyruvate -> (S)-2-Acetolactate + CO2  (cytosol)
   Genes: WP_002030650.1 or WP_033708829.1

23. (S)-2-Acetolactate isomerase, EC 5.4.99.3, 1.1.1.86
   (S)-2-Acetolactate <-> 2-Oxo-3-hydroxyisovalerate  (cytosol)
   Genes: 526976.3.3692.peg

24. ketol-acid reductoisomerase (2,3-dihydroxy-3-methylbutanoate), EC 1.1.1.86
   (R)-2,3-Dihydroxy-3-methylbutanoate + NADP+ <-> 2-Oxo-3-hydroxyisovalerate + H+ + NADPH  (cytosol)
   Genes: 526976.3.3692.peg

25. ketol-acid reductoisomerase (2,3-dihydroxy-3-methylbutanoate), EC 1.1.1.86
   (R)-2,3-Dihydroxy-3-methylbutanoate + NADP+ <-> (S)-2-Acetolactate + H+ + NADPH  (cytosol)
   Genes: 526976.3.3692.peg

26. Lipoamide synthase, EC 1.2.4.1
   S-Acetyldihydrolipoamide + Thiamine diphosphate -> Hydroxy ethyl Thiamin diphosphate + lipoamide  (cytosol)
   Genes: BCERE0014_RS18285 and BCERE0014_RS18280

27. 3-hydroxyisobutyryl-CoA hydrolase, EC 3.1.2.4
   (S)-3-Hydroxyisobutyryl-CoA + H2O -> 3-hydroxy-2-methylpropanoate + CoA + H+  (cytosol)
   Genes: (BCERE0014_RS10475 or WP_002031857.1) or (WP_002031857.1 or BCERE0014_RS10475)

28. 3 hydroxyisobutyrate dehydrogenase, EC 1.1.1.31
   3-hydroxy-2-methylpropanoate + NAD+ -> 2-methyl-3-oxopropanoate + H+ + NADH  (cytosol)
   Genes: (WP_002031851.1 or BCERE0014_RS10460) or (WP_002034612.1 or BCERE0014_RS23085) or (WP_002031851.1 or BCERE0014_RS10460)

29. methylmalonate-semialdehyde dehydrogenase, EC 1.2.1.27
   2-methyl-3-oxopropanoate + CoA + NAD+ -> CO2 + NADH + Propanoyl-CoA  (cytosol)
   Genes: (BCERE0014_RS10970 or BCERE0014_RS15870) or BCERE0014_RS10465

30. (S)-2-methylbutanoyl-CoA:oxygen 2,3-oxidoreductase, EC 1.3.8.1
   2 2-methylbutanoyl-CoA(4-) + O2 -> 2 2-methylcrotonoyl-CoA(4-) + 2 H2O  (cytosol)
   Genes: BCERE0014_RS23095 or BCERE0014_RS24530 or BCERE0014_RS24525 or BCERE0014_RS10455 or BCERE0014_RS14200

31. 3-Methylbutanoyl-CoA:(acceptor) 2,3-oxidoreductase, EC 1.3.8.4
   FAD + Isovaleryl-CoA <-> 3-methylbut-2-enoyl-CoA(4-) + FADH2  (cytosol)
   Genes: BCERE0014_RS11620

32. Methylcrotonyl-CoA carboxylase, EC 6.4.1.4
   3-methylbut-2-enoyl-CoA(4-) + ATP + Bicarbonate <-> trans-3-methylglutaconyl-CoA(5-) + ADP + H+ + phosphate  (cytosol)
   Genes: BCERE0014_RS11645 and BCERE0014_RS11625

33. (S)-3-Hydroxy-3-methylglutaryl-CoA hydro-lyase, EC 4.2.1.18
   Hydroxymethylglutaryl-CoA <-> trans-3-methylglutaconyl-CoA(5-) + H2O  (cytosol)
   Genes: BCERE0014_RS11640 or BCERE0014_RS11640

34. acyl-CoA dehydrogenase (Isobutiryl-CoA), EC 1.3.8.1
   2 isobutyryl-CoA(4-) + O2 -> 2 2-Methylprop-2-enoyl-CoA + 2 H2O  (cytosol)
   Genes: BCERE0014_RS24525 or BCERE0014_RS24530 or BCERE0014_RS23095 or BCERE0014_RS14200 or BCERE0014_RS10455

35. (2S)-alpha-Leucine 2,3-aminomutase
   L-leucine <-> (3R)-beta-Leucine  (cytosol)
   Genes: WP_002034516.1 or BCERE0014_RS22510 or WP_002031920.1

36. dihydroxy-acid dehydratase (2,3-dihydroxy-3-methylbutanoate), EC 4.2.1.9
   (R)-2,3-Dihydroxy-3-methylbutanoate -> 3-methyl-2-oxobutanoate + H2O  (cytosol)
   Genes: 526976.3.4114.peg

37. (2R,3S)-3-methylmalate:NAD+ oxidoreductase
   D-erythro-3-Methylmalate + NAD+ -> 2-Oxobutanoate + CO2 + NADH  (cytosol)
   Genes: 526976.3.3694.peg

38. 3-isopropylmalate dehydrogenase (EC 1.1.1.85)
   3-Carboxy-2-hydroxy-4-methylpentanoate + NAD+ <-> 3-Carboxy-4-methyl-2-oxopentanoate + H+ + NADH  (cytosol)
   Genes: 526976.3.3694.peg

39. 2-Oxo-4-methyl-3-carboxypentanoate decarboxylation, EC 1.1.1.85
   3-Carboxy-4-methyl-2-oxopentanoate + H+ -> 4-methyl-2-oxopentanoate + CO2  (cytosol)

40. 3-isopropylmalate dehydratase, EC 4.2.1.33
   3-Carboxy-2-hydroxy-4-methylpentanoate <-> 2-Isopropylmaleate + H2O  (cytosol)
   Genes: 526976.3.3695_15.peg or 526976.3.3696_16.peg

41. 2-isopropylmalate hydratase, EC 4.2.1.33
   2-Isopropylmaleate + H2O <-> 3-Carboxy-3-hydroxy-4-methylpentanoate  (cytosol)
   Genes: 526976.3.3695_15.peg or 526976.3.3696_16.peg

42. L-leucine:NAD+ oxidoreductase(deaminating) irreversible
   H2O + L-leucine + NAD+ -> 4-methyl-2-oxopentanoate + H+ + NADH + Ammonium  (cytosol)
   Genes: 526976.3.754.peg

43. ile-L[c]:nad[c]+ oxidoreductase(deaminating) irreversible
   H2O + L-isoleucine + NAD+ -> 3-methyl-2-oxopentanoate + H+ + NADH + Ammonium  (cytosol)
   Genes: 526976.3.754.peg

44. 2-Methylacetyl-CoA thiolase, EC 2.3.1.16
   2-methylacetoacetyl-CoA(4-) + CoA -> Acetyl-CoA + Propanoyl-CoA  (cytosol)
   Genes: BCERE0014_RS24515 or (BCERE0014_RS18015 or BCERE0014_RS16250 or BCERE0014_RS23090)

45. (2R,3S)-2-methylmalyl-CoA hydro-lyase (2-methylfumaryl-CoA-forming)
   L-erythro-3-Methylmalyl-CoA <-> H2O + H+ + Mesaconyl-CoA  (cytosol)
   Genes: WP_002015489.1 or BCERE0014_RS20775 or WP_033709468.1 or WP_002033079.1 or WP_002015250.1 or WP_002032823.1 or WP_002010905.1

46. methylmalonate-semialdehyde dehydrogenase (malonic semialdehyde), EC 1.2.1.27
   CoA + 3-oxopropanoate + NAD+ -> Acetyl-CoA + CO2 + NADH  (cytosol)
   Genes: (BCERE0014_RS15870 or BCERE0014_RS10970) or BCERE0014_RS10465

Genes: WP_012260612.1, BCERE0014_RS06290, BCERE0014_RS19065, BCERE0014_RS10475, WP_002031857.1, BCERE0014_RS19060, BCERE0014_RS19055, 526976.3.3693.peg, 526976.3.3690_6.peg, 526976.3.3691_7.peg, WP_002030650.1, WP_033708829.1, BCERE0014_RS12010, BCERE0014_RS06285, WP_000822948.1, BCERE0014_RS06280, BCERE0014_RS03955, BCERE0014_RS18280, BCERE0014_RS18285, BCERE0014_RS23095, BCERE0014_RS24530, BCERE0014_RS24525, BCERE0014_RS10455, BCERE0014_RS14200, BCERE0014_RS11620, 526976.3.3692.peg, WP_002034516.1, BCERE0014_RS22510, WP_002031920.1, 526976.3.4114.peg, WP_002031851.1, BCERE0014_RS10460, WP_002034612.1, BCERE0014_RS23085, 526976.3.3689_18.peg, 526976.3.3694.peg, 526976.3.3695_15.peg, 526976.3.3696_16.peg, 526976.3.754.peg, BCERE0014_RS24515, BCERE0014_RS18015, BCERE0014_RS16250, BCERE0014_RS23090, BCERE0014_RS11645, BCERE0014_RS11625, BCERE0014_RS11640, WP_002015489.1, BCERE0014_RS20775, WP_033709468.1, WP_002033079.1, WP_002015250.1, WP_002032823.1, WP_002010905.1, BCERE0014_RS10970, BCERE0014_RS15870, BCERE0014_RS10465